One subsystem of Lactobacillus plantarum strain Nizo1838 (Tjmoutinho/Lactobacillus), a genome-scale metabolic model of Lactiplantibacillus plantarum: 7 reactions and 6 genes.
The model file names no subsystems; reactions are grouped by the subsystem or pathway that their identifiers have in BiGG, VMH, KEGG or MetaCyc, so a group may be only a fragment of its pathway.

- H2O + NAD + 3-Methylsalicylaldehyde <=> NADH + 2 H+ + 3-Methylsalicylate in the cytosol. rxn04723 (EC 1.2.1.-), encoded by 1590_._228_._peg_._696.
- NAD + (2-Naphthyl)methanol <=> NADH + H+ + 2-Naphthaldehyde in the cytosol. (2-naphthyl)methanol:NAD+ oxidoreductase (EC 1.1.1.1), encoded by 1590_._228_._peg_._1354 or 1590_._228_._peg_._1441 or 1590_._228_._peg_._1498 or 1590_._228_._peg_._2592 or 1590_._228_._peg_._728.
- H2O + NAD + 2-Naphthaldehyde <=> NADH + 2 H+ + 2-Naphthoic acid in the cytosol. rxn04737 (EC 1.2.1.-), encoded by 1590_._228_._peg_._696.
- H2O + NAD + Salicylaldehyde <=> NADH + 2 H+ + SALC in the cytosol. salicylaldehyde:NAD+ oxidoreductase (EC 1.2.1.-, 1.2.1.65), encoded by 1590_._228_._peg_._696.
- NAD + 1-Naphthalenemethanol <=> NADH + H+ + 1-Naphthaldehyde in the cytosol. 1-hydroxymethylnaphthalene:NAD+ oxidoreductase (EC 1.1.1.1), encoded by 1590_._228_._peg_._1354 or 1590_._228_._peg_._1441 or 1590_._228_._peg_._1498 or 1590_._228_._peg_._2592 or 1590_._228_._peg_._728.
- H2O + NAD + 1-Naphthaldehyde <=> NADH + 2 H+ + 1-Naphthoic acid in the cytosol. rxn04727 (EC 1.2.1.-), encoded by 1590_._228_._peg_._696.
- H2O + NAD + 4-Hydroxymethylsalicylaldehyde <=> NADH + 2 H+ + 4-Hydroxymethylsalicylate in the cytosol. rxn04744 (EC 1.2.1.-), encoded by 1590_._228_._peg_._696.

Subsystem: Naphthalene degradation